Pathway: Fructose and mannose metabolism - Variovorax sp. PAMC28562
KEGG pathway vax00051
Organism: Variovorax sp. PAMC28562 (Prokaryotes > Bacteria > Betaproteobacteria > Variovorax)
The steps and any description are KEGG's general ones. This genome's genes are matched to them by orthology.
Class: Metabolism > Carbohydrate metabolism

GDP-Man biosynthesis, Fru-6P => GDP-Man (module M01000, complete in this genome):
Step 1: D-Fructose 6-phosphate <=> D-Mannose 6-phosphate. D-Mannose 6-phosphate <=> D-Fructose 6-phosphate (R00772, EC 5.3.1.8). Catalysed by mannose-1-phosphate guanylyltransferase / mannose-6-phosphate isomerase: H7F36_08475, H7F36_21890.
Step 2: D-Mannose 6-phosphate <=> D-Mannose 1-phosphate (R01818, EC 5.4.2.8). Catalysed by phosphomannomutase: H7F36_12705.
Step 3: D-Mannose 1-phosphate => GDP-mannose. GTP + D-Mannose 1-phosphate <=> Diphosphate + GDP-mannose (R00885, EC 2.7.7.13). Catalysed by mannose-1-phosphate guanylyltransferase / mannose-6-phosphate isomerase: H7F36_08475, H7F36_21890.

GDP-L-Fuc biosynthesis, GDP-Man => GDP-L-Fuc (module M01016, complete in this genome):
Step 1: GDP-mannose => GDP-4-dehydro-6-deoxy-D-mannose. GDP-mannose <=> GDP-4-dehydro-6-deoxy-D-mannose + H2O (R00888, EC 4.2.1.47). Catalysed by GDPmannose 4,6-dehydratase: gmd (H7F36_08435), gmd (H7F36_21900).
Step 2: GDP-4-dehydro-6-deoxy-D-mannose => GDP-L-fucose. GDP-L-fucose + NADP+ <=> GDP-4-dehydro-6-deoxy-D-mannose + NADPH + H+ (R05692, EC 1.1.1.271). Catalysed by GDP-L-fucose synthase: H7F36_08455, H7F36_21895.

Further reactions:
D-Fructose => D-Fructose 6-phosphate. ATP + D-Fructose <=> ADP + D-Fructose 6-phosphate (R00760, EC 2.7.1.4). Catalysed by fructokinase: H7F36_14580.
D-Fructose 6-phosphate => D-Fructose 1,6-bisphosphate. ATP + D-Fructose 6-phosphate <=> ADP + D-Fructose 1,6-bisphosphate (R00756, EC 2.7.1.11). Catalysed by ATP-dependent phosphofructokinase / diphosphate-dependent phosphofructokinase: H7F36_03805.
D-Fructose 1,6-bisphosphate => D-Fructose 6-phosphate. D-Fructose 1,6-bisphosphate + H2O <=> D-Fructose 6-phosphate + Orthophosphate (R00762, EC 3.1.3.11). Catalysed by fructose-1,6-bisphosphatase I: H7F36_11560.
D-Fructose 6-phosphate <=> D-Fructose 1,6-bisphosphate. Diphosphate + D-Fructose 6-phosphate <=> Orthophosphate + D-Fructose 1,6-bisphosphate (R00764, EC 2.7.1.90). Catalysed by ATP-dependent phosphofructokinase / diphosphate-dependent phosphofructokinase: H7F36_03805.
D-Fructose 1,6-bisphosphate <=> D-Glyceraldehyde 3-phosphate. D-Fructose 1,6-bisphosphate <=> Glycerone phosphate + D-Glyceraldehyde 3-phosphate (R01068, EC 4.1.2.13). Catalysed by fructose-bisphosphate aldolase, class I: H7F36_04590.
D-Glyceraldehyde 3-phosphate <=> Glycerone phosphate (R01015, EC 5.3.1.1). Catalysed by triosephosphate isomerase (TIM): H7F36_13690.
D-Fructose 1-phosphate <=> Glycerone phosphate + D-Glyceraldehyde (R02568, EC 4.1.2.13). Catalysed by fructose-bisphosphate aldolase, class I: H7F36_04590.
D-Mannose => D-Mannose 6-phosphate. Protein N(pi)-phospho-L-histidine + D-Mannose <=> Protein histidine + D-Mannose 6-phosphate (R02630, EC 2.7.1.191). Catalysed by mannose PTS system EIIA component: H7F36_06940.
2-Dehydro-3-deoxy-L-rhamnonate => 2,4-Diketo-3-deoxy-L-fuconate. 2-Dehydro-3-deoxy-L-rhamnonate + NAD+ <=> 2,4-Diketo-3-deoxy-L-fuconate + NADH + H+ (R11339, EC 1.1.1.401). Catalysed by 2-dehydro-3-deoxy-L-rhamnonate dehydrogenase (NAD+): H7F36_08560.
L-Sorbose => D-Sorbitol. D-Sorbitol + FAD <=> FADH2 + L-Sorbose (R02925, EC 1.1.99.21). Catalysed by D-sorbitol/glycerol dehydrogenase (acceptor) large subunit: H7F36_09785.
L-Fuculose 1-phosphate => (S)-Lactaldehyde + Glycerone phosphate. L-Fuculose 1-phosphate <=> Glycerone phosphate + (S)-Lactaldehyde (R02262, EC 4.1.2.17). Catalysed by L-fuculose-phosphate aldolase: H7F36_16095.
L-Fucose => L-Fucono-1,5-lactone. L-Fucose + NAD+ <=> L-Fucono-1,5-lactone + NADH + H+ (R08926, EC 1.1.1.122). Catalysed by D-threo-aldose 1-dehydrogenase: H7F36_14975, H7F36_16400.
L-Fucono-1,5-lactone => L-Fuconate. L-Fucono-1,5-lactone + H2O <=> L-Fuconate (R10689, EC 3.1.1.120). Catalysed by L-fucono-1,5-lactonase: H7F36_14970.
2-Dehydro-3-deoxy-L-fuconate => 2,4-Diketo-3-deoxy-L-fuconate. 2-Dehydro-3-deoxy-L-fuconate + NAD+ <=> 2,4-Diketo-3-deoxy-L-fuconate + NADH + H+ (R10690, EC 1.1.1.434). Catalysed by 2-dehydro-3-deoxy-L-fuconate 4-dehydrogenase: H7F36_08555.
Mannitol <=> D-Fructose. Mannitol + NAD+ <=> D-Fructose + NADH + H+ (R00868, EC 1.1.1.11). Catalysed by D-arabinitol 4-dehydrogenase: H7F36_09780.

Modules complete in this genome:
GDP-L-Fuc biosynthesis, GDP-Man => GDP-L-Fuc (M01016)
GDP-Man biosynthesis, Fru-6P => GDP-Man (M01000)
